D-Amino acid metabolism - Burkholderia sp. JP2-270
KEGG pathway burk00470
Organism: Burkholderia sp. JP2-270 (Prokaryotes > Bacteria > Betaproteobacteria > Burkholderia)
Projected from a reference pathway through KEGG orthologs, so not all of it need apply to this organism.
Class: Metabolism > Metabolism of other amino acids

Hydroxyproline degradation, trans-4-hydroxy-L-proline => 2-oxoglutarate (module M00948, complete in this genome)
1) Hydroxyproline <=> cis-4-Hydroxy-D-proline (R03296, EC 5.1.1.8). Catalysed by 4-hydroxyproline epimerase: DM992_19525.
2) cis-4-Hydroxy-D-proline => 1-Pyrroline-4-hydroxy-2-carboxylate. cis-4-Hydroxy-D-proline + Acceptor <=> 1-Pyrroline-4-hydroxy-2-carboxylate + Reduced acceptor (R11428, EC 1.5.99.-). Catalysed by D-hydroxyproline dehydrogenase subunit beta: DM992_19520; D-hydroxyproline dehydrogenase subunit alpha: DM992_19510; D-hydroxyproline dehydrogenase subunit gamma: DM992_19515.
3) 1-Pyrroline-4-hydroxy-2-carboxylate => 2,5-Dioxopentanoate. 1-Pyrroline-4-hydroxy-2-carboxylate + H2O <=> 2,5-Dioxopentanoate + Ammonia (R02280, EC 3.5.4.22). Catalysed by 1-pyrroline-4-hydroxy-2-carboxylate deaminase: DM992_19530.
4) 2,5-Dioxopentanoate => 2-Oxoglutarate. 2,5-Dioxopentanoate + NADP+ + H2O <=> 2-Oxoglutarate + NADPH + H+ (R00264, EC 1.2.1.26). Catalysed by 2,5-dioxopentanoate dehydrogenase: DM992_19545, DM992_24260.

D-Arginine racemization, D-arginine => L-arginine (module M00947, partly present)
1) D-Arginine => 5-Guanidino-2-oxopentanoate. Reaction R11018. No gene is listed for this step.
2) 5-Guanidino-2-oxopentanoate => L-Arginine. 5-Guanidino-2-oxopentanoate + NADH + H+ + Ammonia <=> L-Arginine + NAD+ + H2O (R11031, EC 1.4.1.25). Catalysed by L-arginine dehydrogenase: DM992_17370. Alternatively: 5-Guanidino-2-oxopentanoate + NADPH + H+ + Ammonia <=> L-Arginine + NADP+ + H2O (R11032, EC 1.4.1.25). Catalysed by L-arginine dehydrogenase: DM992_17370.

Further reactions
- D-Ornithine <=> 5-Amino-2-oxopentanoic acid. D-Ornithine + 2-Oxo acid <=> 5-Amino-2-oxopentanoic acid + D-Amino acid (R02459, EC 2.6.1.21). Catalysed by D-alanine transaminase: DM992_05390.
- D-Arginine <=> 5-Guanidino-2-oxopentanoate. D-Arginine + 2-Oxo acid <=> 5-Guanidino-2-oxopentanoate + D-Amino acid (R02924, EC 2.6.1.21). Catalysed by D-alanine transaminase: DM992_05390.
- L-Arginine <=> D-Arginine (R00567, EC 5.1.1.10). Catalysed by amino-acid racemase: DM992_09515.
- L-Alanine <=> D-Alanine (R00401, EC 5.1.1.1). Catalysed by alanine racemase: alr (DM992_10170), alr (DM992_19915).
- D-Alanine <=> Pyruvate. D-Alanine + 2-Oxoglutarate <=> Pyruvate + D-Glutamate (R01148, EC 2.6.1.21). Catalysed by D-alanine transaminase: DM992_05390.
- D-Alanine => D-Alanyl-D-alanine. ATP + 2 D-Alanine <=> ADP + Orthophosphate + D-Alanyl-D-alanine (R01150, EC 6.3.2.4). Catalysed by D-alanine-D-alanine ligase: DM992_01220.
- D-Alanine <=> Pyruvate. D-Amino acid + Pyruvate <=> 2-Oxo acid + D-Alanine (R01344, EC 2.6.1.21). Catalysed by D-alanine transaminase: DM992_05390.
- L-Aspartate <=> D-Aspartate (R00491, EC 5.1.1.13). Catalysed by aspartate racemase: DM992_33995.
- L-Glutamine <=> D-Glutamine (R00579, EC 5.1.1.10). Catalysed by amino-acid racemase: DM992_09515.
- D-Glutamine => D-Glutamate. D-Glutamine + H2O <=> D-Glutamate + Ammonia (R01579, EC 3.5.1.2). Catalysed by glutaminase: DM992_22365.
- D-Glutamate => UDP-N-acetylmuramoyl-L-alanyl-D-glutamate. ATP + UDP-N-acetylmuramoyl-L-alanine + D-Glutamate <=> ADP + Orthophosphate + UDP-N-acetylmuramoyl-L-alanyl-D-glutamate (R02783, EC 6.3.2.9). Catalysed by UDP-N-acetylmuramoylalanine--D-glutamate ligase: DM992_01240.
- L-Glutamate <=> D-Glutamate (R00260, EC 5.1.1.3). Catalysed by glutamate racemase: DM992_09120.
- L-Serine <=> D-Serine (R00589, EC 5.1.1.10). Catalysed by amino-acid racemase: DM992_09515.
- D-Serine <=> Pyruvate. D-Serine <=> Pyruvate + Ammonia (R00221, EC 4.3.1.18). Catalysed by D-serine dehydratase: DM992_06240.
- L-Ornithine <=> D-Ornithine (R00672, EC 5.1.1.10). Catalysed by amino-acid racemase: DM992_09515.
- D-Phenylalanine => Phenylpyruvate. D-Phenylalanine + H2O + Quinone <=> Phenylpyruvate + Ammonia + Hydroquinone (R01374, EC 1.4.5.1). Catalysed by D-amino-acid dehydrogenase: DM992_16290, DM992_02090, DM992_37125.
- D-Phenylalanine <=> Phenylpyruvate. D-Phenylalanine + 2-Oxoglutarate <=> Phenylpyruvate + D-Glutamate (R01582, EC 2.6.1.21). Catalysed by D-alanine transaminase: DM992_05390.
- L-Cysteine <=> D-Cysteine (R00903, EC 5.1.1.10). Catalysed by amino-acid racemase: DM992_09515.
- L-Proline <=> D-Proline (R01255, EC 5.1.1.4). Catalysed by proline racemase: DM992_18455.
- LL-2,6-Diaminoheptanedioate <=> meso-2,6-Diaminoheptanedioate (R02735, EC 5.1.1.7). Catalysed by diaminopimelate epimerase: dapF (DM992_25550), DM992_04400.
- meso-2,6-Diaminoheptanedioate => L-Lysine. meso-2,6-Diaminoheptanedioate <=> L-Lysine + CO2 (R00451, EC 4.1.1.20). Catalysed by diaminopimelate decarboxylase: DM992_21915, DM992_35995, DM992_36330.
- L-Lysine <=> D-Lysine (R00460, EC 5.1.1.10). Catalysed by amino-acid racemase: DM992_09515.
- D-Lysine => 6-Amino-2-oxohexanoate. D-Lysine + 2-Oxo acid <=> 6-Amino-2-oxohexanoate + D-Amino acid (R02851, EC 2.6.1.21). Catalysed by D-alanine transaminase: DM992_05390.

Modules complete in this genome
- Hydroxyproline degradation, trans-4-hydroxy-L-proline => 2-oxoglutarate (M00948)
